seed:Proline Synthesis/Glutamate to Proline in Pseudomonas putida KT2440
Subsystem of Pseudomonas putida KT2440 (brsynth/rptools), a genome-scale metabolic model of Pseudomonas putida KT2440. It holds 5 reactions and 4 genes.

1. R75258D52, EC 1.5.1.2
   2 H(+) + 1-pyrroline-5-carboxylate + NADPH -> L-proline + NADP(+)  (cytoplasm)
   Genes: Q88CT5_PSEPK
   Rhea 14109, 14110; KEGG R01251; MetaNetX MNXR102302

2. RA9996BE5, EC 1.4.1.13, 1.4.1.3, 1.4.1.4
   H(+) + NH4(+) + 2-oxoglutarate + NADPH <-> H2O + NADP(+) + L-glutamate  (cytoplasm)
   Genes: Q88Q23_PSEPK
   Rhea 11612, 11613; KEGG R00248; MetaNetX MNXR100086

3. RBA1EB653, EC 2.7.2.11
   ATP + L-glutamate -> L-gamma-glutamyl phosphate(2-) + ADP  (cytoplasm)
   Genes: PROB_PSEPK
   Rhea 14877, 14878; KEGG R00239; MetaNetX MNXR100277

4. R83963088, EC 1.2.1.41
   H(+) + L-gamma-glutamyl phosphate(2-) + NADPH -> L-glutamate 5-semialdehyde + NADP(+) + phosphate  (cytoplasm)
   Genes: PROA_PSEPK
   Rhea 19541, 19542; KEGG R03313; MetaNetX MNXR99896

5. RF471B1E2
   H(+) + 1-pyrroline-5-carboxylate + H2O <-> L-glutamate 5-semialdehyde  (cytoplasm)
   Rhea 28234, 28235; KEGG R03314; MetaNetX MNXR99897